Cardiolipin Biosynthesis CL(11:0/12:0/i-15:0/20:0) (PW185079)

Organism: Homo sapiens
Category: Metabolic

Description:
Cardiolipin (CL) is an important component of the inner mitochondrial membrane where it constitutes about 20% of the total lipid composition. It is essential for the optimal function of numerous enzymes that are involved in mitochondrial energy metabolism (Wikipedia). Cardiolipin biosynthesis occurs mainly in the mitochondria, but there also exists an alternative synthesis route for CDP-diacylglycerol that takes place in the endoplasmic reticulum. This second route may supplement this pathway. All membrane-localized enzymes are coloured dark green in the image. First, dihydroxyacetone phosphate (or glycerone phosphate) from glycolysis is used by the cytosolic enzyme glycerol-3-phosphate dehydrogenase [NAD(+)] to synthesize sn-glycerol 3-phosphate. Second, the mitochondrial outer membrane enzyme glycerol-3-phosphate acyltransferase esterifies an acyl-group to the sn-1 position of sn-glycerol 3-phosphate to form 1-acyl-sn-glycerol 3-phosphate (lysophosphatidic acid or LPA). Third, the enzyme 1-acyl-sn-glycerol-3-phosphate acyltransferase converts LPA into phosphatidic acid (PA or 1,2-diacyl-sn-glycerol 3-phosphate) by esterifying an acyl-group to the sn-2 position of the glycerol backbone. PA is then transferred to the inner mitochondrial membrane to continue cardiolipin synthesis. Fourth, magnesium-dependent phosphatidate cytidylyltransferase catalyzes the conversion of PA into CDP-diacylglycerol. Fifth, CDP-diacylglycerol--glycerol-3-phosphate 3-phosphatidyltransferase synthesizes phosphatidylglycerophosphate (PGP). Sixth, phosphatidylglycerophosphatase and protein-tyrosine phosphatase dephosphorylates PGP to form phosphatidylglycerol (PG). Last, cardiolipin synthase catalyzes the synthesis of cardiolipin by transferring a phosphatidyl group from a second CDP-diacylglycerol to PG. It requires a divalent metal cation cofactor.

Proteins:
Glycerol-3-phosphate dehydrogenase [NAD(+)], cytoplasmic (GPD1, P21695); 1-Acyl-sn-glycerol-3-phosphate acyltransferase epsilon (AGPAT5, Q9NUQ2); Phosphatidate cytidylyltransferase 2 (CDS2, O95674); CDP-diacylglycerol--glycerol-3-phosphate 3-phosphatidyltransferase, mitochondrial (PGS1, Q32NB8); Phosphatidylglycerophosphatase and protein-tyrosine phosphatase 1 (PTPMT1, Q8WUK0); Cardiolipin synthase (CRLS1, Q9UJA2); Glycerol-3-phosphate acyltransferase

Genes in the diagram:
GPAM

Metabolites:
Coenzyme A; Cytidine monophosphate; Cytidine triphosphate; Dihydroxyacetone phosphate; Glycerol 3-phosphate; Hydrogen Ion; Lauroyl-CoA; NAD; NADH; PG(16:0/16:0); Phosphate; Pyrophosphate; Undecanoyl-CoA; Water

Reactions among these elements:
1. Dihydroxyacetone phosphate + NADH => Glycerol 3-phosphate + NAD; enzyme: Glycerol-3-phosphate dehydrogenase [NAD(+)], cytoplasmic (GPD1)

References:
PMID 16678169, PMID 21173190, PMID 22409430, PMID 18238778, PMID 16460752